Pathway: Degradation of aromatic compounds - Pristimantibacillus lignocellulolyticus
KEGG pathway plig01220
Organism: Pristimantibacillus lignocellulolyticus (Prokaryotes > Bacteria > Bacilli > Pristimantibacillus)
Derived from the reference map by orthology, which does not show that the pathway is active here.
Class: Pathway map

Microorganisms are known to be capable of degrading diverse chemical substances including man-made chemicals in the environment that are mostly aromatic compounds. This diagram illustrates combination patterns of reaction modules for biodegradation of aromatic compounds, consisting of three main types of ring dihydroxylation modules, followed by meta- or ortho-cleavage modules, together with an optional preprocessing module for converting methyl group to carboxyl group on the aromatic ring.

## Reactions
* Catechol => 2-Hydroxymuconate semialdehyde. Catechol + Oxygen <=> 2-Hydroxymuconate semialdehyde (R00816, EC 1.13.11.2). Catalysed by catechol 2,3-dioxygenase: NAG76_02980.
* 4-Hydroxy-2-oxopentanoate => Pyruvate + Acetaldehyde. Acetaldehyde + Pyruvate <=> 4-Hydroxy-2-oxopentanoate (R00750, EC 4.1.3.39). Catalysed by 4-hydroxy 2-oxovalerate aldolase: NAG76_13150.
* Acetaldehyde => Acetyl-CoA. Acetaldehyde + CoA + NAD+ <=> Acetyl-CoA + NADH + H+ (R00228, EC 1.2.1.10). Catalysed by acetaldehyde dehydrogenase / alcohol dehydrogenase: adhE (NAG76_00650).
* 4-Methylcatechol => 2-Hydroxy-5-methyl-cis,cis-muconic semialdehyde. 4-Methylcatechol + Oxygen <=> 2-Hydroxy-5-methyl-cis,cis-muconic semialdehyde (R05295, EC 1.13.11.2). Catalysed by catechol 2,3-dioxygenase: NAG76_02980.
* 4-Methylbenzyl alcohol => p-Tolualdehyde. 4-Methylbenzyl alcohol + NAD+ <=> p-Tolualdehyde + NADH + H+ (R05282, EC 1.1.1.90). Catalysed by aryl-alcohol dehydrogenase: NAG76_02685.
* 2-Methylbenzyl alcohol => 2-Methylbenzaldehyde. 2-Methylbenzyl alcohol + NAD+ <=> 2-Methylbenzaldehyde + NADH + H+ (R05348, EC 1.1.1.90). Catalysed by aryl-alcohol dehydrogenase: NAG76_02685.
* 3-Methylbenzyl alcohol => 3-Methylbenzaldehyde. 3-Methylbenzyl alcohol + NAD+ <=> 3-Methylbenzaldehyde + NADH + H+ (R05347, EC 1.1.1.90). Catalysed by aryl-alcohol dehydrogenase: NAG76_02685.
* Benzyl alcohol => Benzaldehyde. Benzyl alcohol + NAD+ <=> Benzaldehyde + NADH + H+ (R01763, EC 1.1.1.90). Catalysed by aryl-alcohol dehydrogenase: NAG76_02685.
* 2-Carboxy-2,5-dihydro-5-oxofuran-2-acetate => 2-Oxo-2,3-dihydrofuran-5-acetate. 2-Carboxy-2,5-dihydro-5-oxofuran-2-acetate <=> 2-Oxo-2,3-dihydrofuran-5-acetate + CO2 (R03470, EC 4.1.1.44). Catalysed by 4-carboxymuconolactone decarboxylase: NAG76_04185.
* 2,3-Dihydroxytoluene => 2-Hydroxy-6-keto-2,4-heptadienoate. 2,3-Dihydroxytoluene + Oxygen <=> 2-Hydroxy-6-keto-2,4-heptadienoate (R04089, EC 1.13.11.2). Catalysed by catechol 2,3-dioxygenase: NAG76_02980.
* 3-Vinylcatechol => 2-Hydroxy-6-oxoocta-2,4,7-trienoate. 3-Vinylcatechol + Oxygen <=> 2-Hydroxy-6-oxoocta-2,4,7-trienoate (R05404, EC 1.13.11.2). Catalysed by catechol 2,3-dioxygenase: NAG76_02980.
* 1-Hydroxymethylnaphthalene => 1-Naphthaldehyde. 1-Hydroxymethylnaphthalene + NAD+ <=> 1-Naphthaldehyde + NADH + H+ (R06917, EC 1.1.1.1). Catalysed by acetaldehyde dehydrogenase / alcohol dehydrogenase: adhE.
* (2-Naphthyl)methanol => 2-Naphthaldehyde. (2-Naphthyl)methanol + NAD+ <=> 2-Naphthaldehyde + NADH + H+ (R06927, EC 1.1.1.1). Catalysed by acetaldehyde dehydrogenase / alcohol dehydrogenase: adhE.
